One subsystem of AGORA2 Helicobacter pylori HP260AFi, a genome-scale metabolic model of Helicobacter pylori HP260AFi, version 2.01: 4 reactions and 2 genes.
Reactions are grouped by the subsystem they have in other AGORA2 strains.

1. Chloramphenicol Microbiota nitroreduction
   Chloramphenicol + H+ + NADPH <=> H2O + NADP+ + Nitrosochloramphenicol  (cytoplasm)
   Genes: 1159076.3.970.peg or 1159076.3.971.peg

2. Cytochrome Cbb3 oxidase (Ubiquinol), periplasmatic
   4 H+ [cytoplasm] + 0.5 O2 [cytoplasm] + Ubiquinol-8 [cytoplasm] => H2O [cytoplasm] + 4 H+ [periplasm] + Ubiquinone-8 [cytoplasm]

3. Clonazepam Microbiota nitroreduction
   Clonazepam + 3 H+ + 3 NADPH <=> 7-Aminoclonazepam + 2 H2O + 3 NADP+  (cytoplasm)
   Genes: 1159076.3.970.peg or 1159076.3.971.peg

4. Nitrazepam Microbiota nitroreduction
   3 H+ + 3 NADPH + Nitrazepam, Benzalin, Neozepam <=> 7-Amino Nitrozepam + 2 H2O + 3 NADP+  (cytoplasm)
   Genes: 1159076.3.970.peg or 1159076.3.971.peg

Genes: 1159076.3.970.peg, 1159076.3.971.peg

Subsystem: Drug metabolism